RNA degradation - Dehalococcoides mccartyi GT
KEGG pathway deg03018
Organism: Dehalococcoides mccartyi GT (Prokaryotes > Bacteria > Chloroflexota > Dehalococcoides)
Derived from the reference map by orthology, which does not show that the pathway is active here.
Class: Genetic Information Processing > Folding, sorting and degradation

Genes:
DehalGT_0530: enolase [K01689; EC 4.2.1.11]
DehalGT_0814: polyribonucleotide nucleotidyltransferase [K00962; EC 2.7.7.8]
DehalGT_0243: DEAD/DEAH box helicase domain protein [K11927; EC 5.6.2.7]
DehalGT_1125: transcription termination factor Rho [K03628]
DehalGT_1402: metal dependent phosphohydrolase [K18682; EC 3.1.-.-]
DehalGT_0379: RNA-metabolising metallo-beta-lactamase [K12574; EC 3.1.-.-]
DehalGT_1117: chaperone protein DnaK [K04043]
DehalGT_1146: chaperonin GroEL [K04077; EC 5.6.1.7]
